One subsystem of Lactobacillus florum DSM 22689 = JCM 16035 (Tjmoutinho/Lactobacillus), a genome-scale metabolic model of Fructilactobacillus florum DSM 22689 = JCM 16035: 6 reactions and 6 genes.
The model file names no subsystems; reactions are grouped by the subsystem or pathway that their identifiers have in BiGG, VMH, KEGG or MetaCyc, so a group may be only a fragment of its pathway.

reaction | equation | compartment | EC | gene rule | PMID
ATP:D-ribulose 5-phosphotransferase | ATP + D-Ribulose <-> ADP + H+ + D-Ribulose5-phosphate | cytosol | 2.7.1.16, 2.7.1.47 | 1423745_._4_._peg_._458 | -
D-xylose aldose-ketose-isomerase | Xylose <-> D-Lyxulose | cytosol | 5.3.1.5 | 1423745_._4_._peg_._103 | -
ATP:D-xylulose 5-phosphotransferase | ATP + D-Lyxulose <-> ADP + H+ + D-Xylulose5-phosphate | cytosol | 2.7.1.17 | 1423745_._4_._peg_._1293 | -
UTP:alpha-D-glucose-1-phosphate uridylyltransferase | UTP + Glucose-1-phosphate <-> PPi + UDP-glucose | cytosol | 2.7.7.9 | 1423745_._4_._peg_._148 | -
L-Arabitol:NADP+ 1-oxidoreductase | NADP + L-Lyxitol <-> NADPH + H+ + L-Arabinose | cytosol | 1.1.1.21 | 1423745_._4_._peg_._479 | -
L-xylulose 1-phosphate glycolaldehyde-lyase (glycerone-phosphate-forming) | L-Xylulose 1-phosphate <-> Glycerone-phosphate + Glycolaldehyde | cytosol | 4.1.2.19 | 1423745_._4_._peg_._292 | -

Genes: 1423745_._4_._peg_._1293, 1423745_._4_._peg_._458, 1423745_._4_._peg_._103, 1423745_._4_._peg_._148, 1423745_._4_._peg_._479, 1423745_._4_._peg_._292

Subsystem: Pentose and glucuronate interconversions